One subsystem of Path2Models BMID000000141194, a genome-scale metabolic model of Chlamydia trachomatis serovar L2 (strain 434/Bu / ATCC VR-902B): 1 reaction and 2 genes.
The model assigns no subsystems; reactions are grouped by the KEGG pathway of their KEGG reaction, so a group may be only a fragment of its pathway. Arrows are two-way because the pipeline did not curate directions.

1. D-alanine:D-alanine ligase (ADP-forming), EC 6.3.2.4
   H(+) + D-alanyl-D-alanine + ADP + phosphate ⇌ 2 D-alanine zwitterion + ATP  (intracellular)
   Genes: CTL0131 or MetaCyc_GJU4_811_MONOMER
   KEGG R01150

Genes: CTL0131, MetaCyc_GJU4_811_MONOMER

Subsystem: D-Alanine metabolism